Lactobacillus fructivorans strain DSM 20350 (Tjmoutinho/Lactobacillus): Exchange and demand reactions
Organism: Fructilactobacillus fructivorans
93 reactions.

Boundary reactions, extracellular, both ways: H+; L-methionine R-oxide; Pb; Glycine; L-alanylglycine; ala-L-Thr-L; ala-L-glu-L; Salicin; Cd2+; GLUM; D-Fructose; H2O; L-Glutamate; Na+; Cu2+; D-Mannitol; Cys-Gly; GLCN; NH3; L-Arginine; Ornithine; Maltose; Gly-Met; Phosphate; L-Methionine; Zn2+; ala-L-asp-L; Sucrose; Dulcose; Gly-Phe; D-Serine; L-Serine; D-Methionine; N-Acetyl-D-glucosamine; Butyro-betaine; Gly-Cys; Ursin; Gly-Gln; Allantoin; Riboflavin; Sorbitol; D-Alanine; Cytosine; Mg; D-Mannose; Thiamin; L-Lactate; L-Lysine; BET; Gly-Tyr; fe3; Mn2+; ARSENOBETAINE; L-Methionine S-oxide; Hg2+; Ala-Leu; gly-asp-L; D-Glucose; TRHL; D-Ribose; HYXN; crotonobetaine; gly-pro-L; Gly-Leu; BIOT; O2; gly-glu-L; Ala-Gln; Uracil; met-L-ala-L; gly-asn-L; K+; Ala-His; CO2; Folate; L-Isoleucine; L-Tryptophan; Heme; Nicotinamide ribonucleotide; Putrescine; Spermidine; Ca2+; L-Valine; dGTP; Sulfate; ocdca; Menaquinone 7; Cl-; Co2+; PAN; Cobinamide; 4-Hydroxybenzoate.

Boundary reactions, cytosol, both ways: Biomass.